One subsystem of halo_keggmodel_1 (Halo-GEM), a genome-scale metabolic model of an organism that the file does not name: 8 reactions and 9 genes.

1. dTTP:alpha-D-glucose-1-phosphate thymidylyltransferase, EC 2.7.7.24
   D-Glucose 1-phosphate + dTTP ⇌ Diphosphate + dTDP-glucose  (system)
   Genes: g0541 or g0572
   Note: Included by getKEGGModelFromOrganism (using HMMs)

2. dTDPglucose 4,6-hydro-lyase, EC 4.2.1.46
   dTDP-glucose ⇌ H2O + dTDP-4-oxo-6-deoxy-D-glucose  (system)
   Genes: g0574
   Note: Included by getKEGGModelFromOrganism (using HMMs)

3. dTDP-4-dehydro-6-deoxy-alpha-D-glucose 3,5-epimerase;, EC 5.1.3.13
   dTDP-4-oxo-6-deoxy-D-glucose ⇌ dTDP-4-dehydro-beta-L-rhamnose  (system)
   Genes: g0571 or g1350
   Note: Included by getKEGGModelFromOrganism (using HMMs)

4. dTDP-beta-L-rhamnose:NADP+ 4-oxidoreductase;, EC 1.1.1.133
   NADP+ + dTDP-L-rhamnose ⇌ NADPH + H+ + dTDP-4-dehydro-beta-L-rhamnose  (system)
   Genes: g0573
   Note: Included by getKEGGModelFromOrganism (using HMMs)

5. S-adenosyl-L-methionine:dTDP-3-amino-3,6-dideoxy-alpha-D-glucopyranose 3-N,N-dimethyltransferase, EC 2.1.1.235
   2 S-Adenosyl-L-methionine + dTDP-3-amino-3,6-dideoxy-D-glucose ⇌ 2 S-Adenosyl-L-homocysteine + 2 H+ + dTDP-D-mycaminose  (system)
   Genes: g3509
   Note: Included by getKEGGModelFromOrganism (using HMMs)

6. S-adenosyl-L-methionine:dTDP-4-oxo-6-deoxy-D-allose 5-C-methyltransferase, EC 2.1.1.-
   S-Adenosyl-L-methionine + dTDP-4-oxo-6-deoxy-D-allose ⇌ S-Adenosyl-L-homocysteine + dTDP-4-oxo-5-C-methyl-L-rhamnose  (system)
   Genes: g1349
   Note: Included by getKEGGModelFromOrganism (using HMMs)

7. dTDP-4-oxo-2,6-dideoxy-D-allose:NADP+ 3-oxidoreductase, EC 1.1.1.-
   NADPH + H+ + dTDP-3,4-dioxo-2,6-dideoxy-D-glucose ⇌ NADP+ + dTDP-4-oxo-2,6-dideoxy-D-allose  (system)
   Genes: g2328
   Note: Included by getKEGGModelFromOrganism (using HMMs)

8. dTDP-4-oxo-2-deoxy-beta-L-xylose:NADP+ oxidoreductase, EC 1.1.1.-
   NADPH + H+ + dTDP-4-oxo-2-deoxy-alpha-D-pentos-2-ene ⇌ NADP+ + dTDP-4-oxo-2-deoxy-beta-L-xylose  (system)
   Genes: g2328
   Note: Included by getKEGGModelFromOrganism (using HMMs)

Genes: g0541, g0572, g0573, g3509, g0574, g0571, g1350, g1349, g2328

Subsystem: Polyketide sugar unit biosynthesis